GCA_025147485.1 (dienerlab/2026_strain_course), a genome-scale metabolic model of an organism or community that the file does not name: subsystems with one or two reactions (part 3 of 3)

1. 3,4-Dihydroxyphenylacetaldehyde:NAD+ oxidoreductase, EC 1.2.1.3
   H2O + NAD + Protocatechuatealdehyde <=> 2 H+ + NADH + Homoprotocatechuate  (cytosol)
Subsystem: 4-nitrotoluene degradation I

1. 3,4-Dihydroxyphenylacetaldehyde:NAD+ oxidoreductase, EC 1.2.1.3
   H2O + NAD + Protocatechuatealdehyde <=> 2 H+ + NADH + Homoprotocatechuate  (cytosol)
Subsystem: p-cymene degradation to p-cumate

1. 3,4-Dihydroxyphenylacetaldehyde:NAD+ oxidoreductase, EC 1.2.1.3
   H2O + NAD + Protocatechuatealdehyde <=> 2 H+ + NADH + Homoprotocatechuate  (cytosol)
Subsystem: (-)-dehydrodiconiferyl alcohol degradation

1. 2-amino-4-hydroxy-6-(D-erythro-1,2,3-trihydroxypropyl)-7,8-dihydropteridine glycolaldehyde-lyase, EC 4.1.2.25
   Dihydroneopterin => Glycolaldehyde + 6-hydroxymethyl dihydropterin  (cytosol)
Subsystem: tetrahydromethanopterin biosynthesis

1. 4-Deoxy-beta-D-gluc-4-enuronosyl-(1,3)-N-acetyl-D-galactosamine-6-sulfate 6-sulfohydrolase, EC 3.1.6.10
   H2O + 4-Deoxy-beta-D-gluc-4-enuronosyl-(1,3)-N-acetyl-D-galactosamine 6-sulfate => H+ + Sulfate + 4-Deoxy-beta-D-gluc-4-enuronosyl-(1,3)-N-acetyl-D-galactosamine  (cytosol)
   Genes: CP102263_1_2182 or CP102263_1_312
Subsystem: chondroitin sulfate degradation I (bacterial)

1. 5-Phospho-D-ribosylamine:glycine ligase (ADP-forming), EC 6.3.4.13
   ATP + Glycine + 5-Phosphoribosylamine => H+ + ADP + Phosphate + GAR  (cytosol)
   Genes: CP102263_1_854
Subsystem: 5-aminoimidazole ribonucleotide biosynthesis I

1. 5-Phospho-D-ribosylamine:glycine ligase (ADP-forming), EC 6.3.4.13
   ATP + Glycine + 5-Phosphoribosylamine => H+ + ADP + Phosphate + GAR  (cytosol)
   Genes: CP102263_1_854
2. glycinamide ribonucleotide transformylase, EC 6.3.1.21
   ATP + Formate + GAR => H+ + ADP + Phosphate + N-Formyl-GAR  (cytosol)
   Genes: CP102263_1_3050
Subsystem: 5-aminoimidazole ribonucleotide biosynthesis II

1. Nicotinate-nucleotide:dimethylbenzimidazole phospho-D-ribosyltransferase, EC 2.4.2.21
   Nicotinate ribonucleotide + Dimethylbenzimidazole <=> H+ + Niacin + alpha-Ribazole 5'-phosphate  (cytosol)
   Genes: CP102263_1_2734
2. Nicotinate-nucleotide 5-hydroxybenzimidazole phosphoribosyltransferase, EC 2.4.2.21
   Nicotinate ribonucleotide + 5-hydroxybenzimidazole => H+ + Niacin + N1-(5-Phospho-alpha-D-ribosyl)-5-hydroxybenzimidazole  (cytosol)
   Genes: CP102263_1_2734
Subsystem: adenosylcobalamin biosynthesis from adenosylcobinamide-GDP I

1. Nicotinate-nucleotide:dimethylbenzimidazole phospho-D-ribosyltransferase, EC 2.4.2.21
   Nicotinate ribonucleotide + Dimethylbenzimidazole <=> H+ + Niacin + alpha-Ribazole 5'-phosphate  (cytosol)
   Genes: CP102263_1_2734
2. Nicotinate-nucleotide 5-hydroxybenzimidazole phosphoribosyltransferase, EC 2.4.2.21
   Nicotinate ribonucleotide + 5-hydroxybenzimidazole => H+ + Niacin + N1-(5-Phospho-alpha-D-ribosyl)-5-hydroxybenzimidazole  (cytosol)
   Genes: CP102263_1_2734
Subsystem: adeninyl adenosylcobamide biosynthesis from adenosylcobinamide-GDP

1. Nicotinate-nucleotide:dimethylbenzimidazole phospho-D-ribosyltransferase, EC 2.4.2.21
   Nicotinate ribonucleotide + Dimethylbenzimidazole <=> H+ + Niacin + alpha-Ribazole 5'-phosphate  (cytosol)
   Genes: CP102263_1_2734
2. Nicotinate-nucleotide 5-hydroxybenzimidazole phosphoribosyltransferase, EC 2.4.2.21
   Nicotinate ribonucleotide + 5-hydroxybenzimidazole => H+ + Niacin + N1-(5-Phospho-alpha-D-ribosyl)-5-hydroxybenzimidazole  (cytosol)
   Genes: CP102263_1_2734
Subsystem: 2-methyladeninyl adenosylcobamide biosynthesis from adenosylcobinamide-GDP

1. Nicotinate-nucleotide:dimethylbenzimidazole phospho-D-ribosyltransferase, EC 2.4.2.21
   Nicotinate ribonucleotide + Dimethylbenzimidazole <=> H+ + Niacin + alpha-Ribazole 5'-phosphate  (cytosol)
   Genes: CP102263_1_2734
2. Nicotinate-nucleotide 5-hydroxybenzimidazole phosphoribosyltransferase, EC 2.4.2.21
   Nicotinate ribonucleotide + 5-hydroxybenzimidazole => H+ + Niacin + N1-(5-Phospho-alpha-D-ribosyl)-5-hydroxybenzimidazole  (cytosol)
   Genes: CP102263_1_2734
Subsystem: 5-methoxy-6-methylbenzimidazolyl adenosylcobamide biosynthesis from adenosylcobinamide-GDP

1. Nicotinate-nucleotide:dimethylbenzimidazole phospho-D-ribosyltransferase, EC 2.4.2.21
   Nicotinate ribonucleotide + Dimethylbenzimidazole <=> H+ + Niacin + alpha-Ribazole 5'-phosphate  (cytosol)
   Genes: CP102263_1_2734
2. Nicotinate-nucleotide 5-hydroxybenzimidazole phosphoribosyltransferase, EC 2.4.2.21
   Nicotinate ribonucleotide + 5-hydroxybenzimidazole => H+ + Niacin + N1-(5-Phospho-alpha-D-ribosyl)-5-hydroxybenzimidazole  (cytosol)
   Genes: CP102263_1_2734
Subsystem: 5-methoxybenzimidazolyl adenosylcobamide biosynthesis from adenosylcobinamide-GDP

1. Nicotinate-nucleotide:dimethylbenzimidazole phospho-D-ribosyltransferase, EC 2.4.2.21
   Nicotinate ribonucleotide + Dimethylbenzimidazole <=> H+ + Niacin + alpha-Ribazole 5'-phosphate  (cytosol)
   Genes: CP102263_1_2734
2. Nicotinate-nucleotide 5-hydroxybenzimidazole phosphoribosyltransferase, EC 2.4.2.21
   Nicotinate ribonucleotide + 5-hydroxybenzimidazole => H+ + Niacin + N1-(5-Phospho-alpha-D-ribosyl)-5-hydroxybenzimidazole  (cytosol)
   Genes: CP102263_1_2734
Subsystem: 5-methylbenzimidazolyl adenosylcobamide biosynthesis from adenosylcobinamide-GDP

1. Nicotinate-nucleotide:dimethylbenzimidazole phospho-D-ribosyltransferase, EC 2.4.2.21
   Nicotinate ribonucleotide + Dimethylbenzimidazole <=> H+ + Niacin + alpha-Ribazole 5'-phosphate  (cytosol)
   Genes: CP102263_1_2734
2. Nicotinate-nucleotide 5-hydroxybenzimidazole phosphoribosyltransferase, EC 2.4.2.21
   Nicotinate ribonucleotide + 5-hydroxybenzimidazole => H+ + Niacin + N1-(5-Phospho-alpha-D-ribosyl)-5-hydroxybenzimidazole  (cytosol)
   Genes: CP102263_1_2734
Subsystem: 5-hydroxybenzimidazolyl adenosylcobamide biosynthesis from adenosylcobinamide-GDP

1. Nicotinate-nucleotide:dimethylbenzimidazole phospho-D-ribosyltransferase, EC 2.4.2.21
   Nicotinate ribonucleotide + Dimethylbenzimidazole <=> H+ + Niacin + alpha-Ribazole 5'-phosphate  (cytosol)
   Genes: CP102263_1_2734
2. Nicotinate-nucleotide 5-hydroxybenzimidazole phosphoribosyltransferase, EC 2.4.2.21
   Nicotinate ribonucleotide + 5-hydroxybenzimidazole => H+ + Niacin + N1-(5-Phospho-alpha-D-ribosyl)-5-hydroxybenzimidazole  (cytosol)
   Genes: CP102263_1_2734
Subsystem: benzimidazolyl adenosylcobamide biosynthesis from adenosylcobinamide-GDP

1. (2-Aminoethyl)phosphonate:pyruvate aminotransferase, EC 2.6.1.37
   Pyruvate + Ciliatine <=> L-Alanine + Phosphonoacetaldehyde  (cytosol)
   Genes: CP102263_1_3572
Subsystem: 2-aminoethylphosphonate degradation II

1. N2-succinyl-L-ornithine:2-oxoglutarate 5-aminotransferase, EC 2.6.1.81
   2-Oxoglutarate + N2-Succinyl-L-ornithine <=> L-Glutamate + N-Succinyl-L-glutamate 5-semialdehyde  (cytosol)
   Genes: CP102263_1_458
Subsystem: L-arginine degradation II (AST pathway)

1. (2S,3R)-3-Hydroxybutane-1,2,3-tricarboxylate hydro-lyase, EC 4.2.1.99
   Methylisocitrate <=> H2O + cis-2-Methylaconitate  (cytosol)
   Genes: CP102263_1_3742
Subsystem: 2-methylcitrate cycle II

1. (2S,3R)-3-Hydroxybutane-1,2,3-tricarboxylate hydro-lyase, EC 4.2.1.99
   Methylisocitrate <=> H2O + cis-2-Methylaconitate  (cytosol)
   Genes: CP102263_1_3742
Subsystem: 2-methylcitrate cycle I

1. UDP-2-acetamido-4-amino-2,4,6-trideoxyglucose:2-oxoglutarate aminotransferase, EC 2.6.1.34
   2-Oxoglutarate + UDP-2-acetamido-4-amino-2,4,6-trideoxyglucose <=> L-Glutamate + UDP-2-acetamido-4-dehydro-2,6-dideoxyglucose  (cytosol)
   Genes: CP102263_1_3100 or CP102263_1_3305
Subsystem: UDP-N,N'-diacetylbacillosamine biosynthesis

1. UDP-2-acetamido-4-amino-2,4,6-trideoxyglucose:2-oxoglutarate aminotransferase, EC 2.6.1.34
   2-Oxoglutarate + UDP-2-acetamido-4-amino-2,4,6-trideoxyglucose <=> L-Glutamate + UDP-2-acetamido-4-dehydro-2,6-dideoxyglucose  (cytosol)
   Genes: CP102263_1_3100 or CP102263_1_3305
Subsystem: CMP-diacetamido-8-epilegionaminic acid biosynthesis

1. CMP-3-deoxy-D-manno-oct-2-ulosonate:lipid IVA 3-deoxy-D-manno-oct-2-ulosonate transferase, EC 2.4.99.12
   CMP-KDO + Lipid IV(A) => H+ + CMP + KDO-lipid IV(A)  (cytosol)
2. CMP-3-deoxy-D-manno-oct-2-ulosonate:(KDO)-lipid IVA 3-deoxy-D-manno-oct-2-ulosonate transferase, EC 2.4.99.13
   CMP-KDO + KDO-lipid IV(A) => H+ + CMP + kdo2-lipid iva  (cytosol)
Subsystem: Kdo transfer to lipid IVA I

1. CMP-3-deoxy-D-manno-oct-2-ulosonate:lipid IVA 3-deoxy-D-manno-oct-2-ulosonate transferase, EC 2.4.99.12
   CMP-KDO + Lipid IV(A) => H+ + CMP + KDO-lipid IV(A)  (cytosol)
Subsystem: Kdo transfer to lipid IVA II

1. CMP-3-deoxy-D-manno-oct-2-ulosonate:lipid IVA 3-deoxy-D-manno-oct-2-ulosonate transferase, EC 2.4.99.12
   CMP-KDO + Lipid IV(A) => H+ + CMP + KDO-lipid IV(A)  (cytosol)
2. CMP-3-deoxy-D-manno-oct-2-ulosonate:(KDO)-lipid IVA 3-deoxy-D-manno-oct-2-ulosonate transferase, EC 2.4.99.13
   CMP-KDO + KDO-lipid IV(A) => H+ + CMP + kdo2-lipid iva  (cytosol)
Subsystem: Kdo transfer to lipid IVA (P. putida)

1. CMP-3-deoxy-D-manno-oct-2-ulosonate:lipid IVA 3-deoxy-D-manno-oct-2-ulosonate transferase, EC 2.4.99.12
   CMP-KDO + Lipid IV(A) => H+ + CMP + KDO-lipid IV(A)  (cytosol)
2. CMP-3-deoxy-D-manno-oct-2-ulosonate:(KDO)-lipid IVA 3-deoxy-D-manno-oct-2-ulosonate transferase, EC 2.4.99.13
   CMP-KDO + KDO-lipid IV(A) => H+ + CMP + kdo2-lipid iva  (cytosol)
Subsystem: Kdo transfer to lipid IVA (P. gingivalis)

1. CMP-3-deoxy-D-manno-oct-2-ulosonate:lipid IVA 3-deoxy-D-manno-oct-2-ulosonate transferase, EC 2.4.99.12
   CMP-KDO + Lipid IV(A) => H+ + CMP + KDO-lipid IV(A)  (cytosol)
2. CMP-3-deoxy-D-manno-oct-2-ulosonate:(KDO)-lipid IVA 3-deoxy-D-manno-oct-2-ulosonate transferase, EC 2.4.99.13
   CMP-KDO + KDO-lipid IV(A) => H+ + CMP + kdo2-lipid iva  (cytosol)
Subsystem: Kdo transfer to lipid IVA (generic)

1. CMP-3-deoxy-D-manno-oct-2-ulosonate:lipid IVA 3-deoxy-D-manno-oct-2-ulosonate transferase, EC 2.4.99.12
   CMP-KDO + Lipid IV(A) => H+ + CMP + KDO-lipid IV(A)  (cytosol)
Subsystem: Kdo transfer to lipid IVA (Vibrio cholerae serogroup O1 El Tor)

1. CMP-3-deoxy-D-manno-oct-2-ulosonate:lipid IVA 3-deoxy-D-manno-oct-2-ulosonate transferase, EC 2.4.99.12
   CMP-KDO + Lipid IV(A) => H+ + CMP + KDO-lipid IV(A)  (cytosol)
2. CMP-3-deoxy-D-manno-oct-2-ulosonate:(KDO)-lipid IVA 3-deoxy-D-manno-oct-2-ulosonate transferase, EC 2.4.99.13
   CMP-KDO + KDO-lipid IV(A) => H+ + CMP + kdo2-lipid iva  (cytosol)
Subsystem: Kdo transfer to lipid IVA (Brucella)

1. CMP-3-deoxy-D-manno-oct-2-ulosonate:lipid IVA 3-deoxy-D-manno-oct-2-ulosonate transferase, EC 2.4.99.12
   CMP-KDO + Lipid IV(A) => H+ + CMP + KDO-lipid IV(A)  (cytosol)
2. CMP-3-deoxy-D-manno-oct-2-ulosonate:(KDO)-lipid IVA 3-deoxy-D-manno-oct-2-ulosonate transferase, EC 2.4.99.13
   CMP-KDO + KDO-lipid IV(A) => H+ + CMP + kdo2-lipid iva  (cytosol)
Subsystem: Kdo transfer to lipid IVA (H. pylori)

1. 3-Ketolactose galactohydrolase, EC 3.2.1.23
   H2O + 3-Ketolactose => beta-D-Glucose + 3-Keto-beta-D-galactose  (cytosol)
   Genes: CP102263_1_1001 or CP102263_1_1094 or CP102263_1_1223 or CP102263_1_1457 or CP102263_1_1976 or CP102263_1_2647 or CP102263_1_3436 or CP102263_1_3444 or CP102263_1_425 or CP102263_1_564 or CP102263_1_565 or CP102263_1_566 or CP102263_1_648 or CP102263_1_651 or CP102263_1_699 or CP102263_1_85 or CP102263_1_96
Subsystem: lactose degradation II

1. Chloroacetaldehyde:NAD+ oxidoreductase, EC 1.2.1.3
   H2O + NAD + 2-Chloroethanal <=> 2 H+ + NADH + Chloroacetic acid  (cytosol)
Subsystem: 1,2-dichloroethane degradation

1. Benzoyl acetate: CoA ligase, EC 6.2.1.-
   ATP + CoA + Benzoyl acetate => AMP + PPi + Benzoyl acetyl-CoA  (cytosol)
   Genes: CP102263_1_2271 or CP102263_1_2590
Subsystem: ethylbenzene degradation (anaerobic)

1. 4-amino-4-deoxychorismate pyruvate-lyase, EC 4.1.3.38
   ADC => Pyruvate + H+ + ABEE  (cytosol)
   Genes: CP102263_1_1476
Subsystem: 4-aminobenzoate biosynthesis II

1. (S)-3-Hydroxybutanoyl-CoA:NADP+ oxidoreductase, EC 1.1.1.36
   2 H+ + NADPH + Acetoacetyl-CoA => NADP + 3-Hydroxybutanoyl-CoA  (cytosol)
   Genes: CP102263_1_3737
Subsystem: PYR-TO-BUT-NADPH

1. galactarate hydro-lyase (5-dehydro-4-deoxy-D-glucarate-forming), EC 4.2.1.42
   D-Mucic acid => H2O + 5-Dehydro-4-deoxy-D-glucarate  (cytosol)
   Genes: CP102263_1_3175
2. ATP:(R)-glycerate 2-phosphotransferase, EC 2.7.1.165
   ATP + Glycerate => H+ + ADP + 2-Phospho-D-glycerate  (cytosol)
   Genes: CP102263_1_2394
Subsystem: D-galactarate degradation I

1. D-glycero-beta-D-manno-heptose-7-phosphate aldose-ketose-isomerase, EC 5.3.1.28
   Sedoheptulose7-phosphate <=> D-Glycero-D-manno-heptose7-phosphate  (cytosol)
   Genes: CP102263_1_1132
Subsystem: GDP-D-glycero-alpha-D-manno-heptose biosynthesis

1. mycothiol:NAD+ oxidoreductase, EC 1.8.1.15
   NAD + 2 Mycothiol <=> H+ + NADH + Mycothione  (cytosol)
   Genes: CP102263_1_2654 or CP102263_1_3706
2. mycothiol:NADP+ oxidoreductase, EC 1.8.1.15
   NADP + 2 Mycothiol <=> H+ + NADPH + Mycothione  (cytosol)
   Genes: CP102263_1_2654 or CP102263_1_3706
Subsystem: mycothiol oxidation

1. L-ribulose-5-phosphate 4-epimerase, EC 5.1.3.4
   L-ribulose-5-phosphate <=> D-Xylulose5-phosphate  (cytosol)
   Genes: CP102263_1_2233
Subsystem: L-ascorbate degradation II (bacterial, aerobic)

1. L-ribulose-5-phosphate 4-epimerase, EC 5.1.3.4
   L-ribulose-5-phosphate <=> D-Xylulose5-phosphate  (cytosol)
   Genes: CP102263_1_2233
Subsystem: L-ascorbate degradation I (bacterial, anaerobic)

1. adenosylcobyric acid:(R)-1-aminopropan-2-yl phosphate ligase, EC 6.3.1.10
   ATP + Adenosylcobyric acid + (R)-1-Aminopropan-2-yl phosphate => H+ + ADP + Phosphate + Adenosyl cobinamide phosphate  (cytosol)
   Genes: CP102263_1_2729
2. adenosylcobyric acid:(R)-1-aminopropan-2-ol ligase (ADP-forming), EC 6.3.1.10
   ATP + Adenosylcobyric acid + 1-Aminopropan-2-ol => H+ + ADP + Phosphate + Adenosyl cobinamide  (cytosol)
   Genes: CP102263_1_2729
Subsystem: adenosylcobinamideGDP salvage from cobinamide II

1. menaquinone biosynthesis protein-related, EC 2.2.1.9
   H+ + 2-Oxoglutarate + Isochorismate => CO2 + Pyruvate + SHCHC  (cytosol)
2. 2-succinyl-5-enolpyruvyl-6-hydroxy-3-cyclohexene-1-carboxylate synthase, EC 2.2.1.9
   H+ + 2-Oxoglutarate + Isochorismate => CO2 + 2-Succinyl-5-enolpyruvyl-6-hydroxy-3-cyclohexene-1-carboxylate  (cytosol)
   Genes: CP102263_1_2764
Subsystem: 2-carboxy-1,4-naphthoquinol biosynthesis

1. Acetyl-CoA carbon-dioxide ligase, EC 2.1.3.15
   Acetyl-CoA + carboxybiotin => Malonyl-CoA + BIOT  (cytosol)
   Genes: CP102263_1_2676
2. Acetyl-CoA:carbon-dioxide ligase (ADP-forming), EC 2.1.3.15
   Acetyl-CoA + Carboxybiotin-carboxyl-carrier protein => Malonyl-CoA + Holo-[carboxylase]  (cytosol)
   Genes: CP102263_1_2676
Subsystem: candicidin biosynthesis

1. Malonyl-CoA:[acyl-carrier-protein] S-malonyltransferase, EC 2.3.1.85, 2.3.1.86
   Malonyl-CoA + ACP => CoA + Malonyl-acyl-carrierprotein-  (cytosol)
   Genes: CP102263_1_2935 or CP102263_1_461 or CP102263_1_597 or CP102263_1_758
Subsystem: bryostatin biosynthesis

1. Malonyl-CoA:[acyl-carrier-protein] S-malonyltransferase, EC 2.3.1.85, 2.3.1.86
   Malonyl-CoA + ACP => CoA + Malonyl-acyl-carrierprotein-  (cytosol)
   Genes: CP102263_1_2935 or CP102263_1_461 or CP102263_1_597 or CP102263_1_758
Subsystem: pederin biosynthesis

1. Malonyl-CoA:[acyl-carrier-protein] S-malonyltransferase, EC 2.3.1.85, 2.3.1.86
   Malonyl-CoA + ACP => CoA + Malonyl-acyl-carrierprotein-  (cytosol)
   Genes: CP102263_1_2935 or CP102263_1_461 or CP102263_1_597 or CP102263_1_758
Subsystem: PWY-8438

1. arsenite transporter via uniport
   Arsenite [cytosol] <=> Arsenite [extracellular space]
   Genes: CP102263_1_3647
Subsystem: arsenate detoxification III

1. quinone reductase, EC 7.1.1.2
   H+ + NADH + Menaquinone 7 => NAD + mql7  (cytosol)
   Genes: CP102263_1_1062
2. quinone reductase, EC 7.1.1.2
   H+ + NADH + 2-Demethylmenaquinone 8 => NAD + 2-Demethylmenaquinol 8  (cytosol)
   Genes: CP102263_1_1062
Subsystem: MQL6-NADH-OXIDO

1. L-Glutamate:ferredoxin oxidoreductase (transaminating), EC 1.4.7.1
   2 H+ + 2-Oxoglutarate + L-Glutamine + 2 Reducedferredoxin => 2 L-Glutamate + 2 Oxidizedferredoxin  (cytosol)
   Genes: CP102263_1_3092
Subsystem: L-glutamate biosynthesis V

1. pyruvate ferredoxin oxidoreductase, EC 1.2.7.1
   CO2 + H+ + Acetyl-CoA + 2 Reducedferredoxin <=> Pyruvate + CoA + 2 Oxidizedferredoxin  (cytosol)
Subsystem: pyruvate fermentation to acetone

1. pyruvate ferredoxin oxidoreductase, EC 1.2.7.1
   CO2 + H+ + Acetyl-CoA + 2 Reducedferredoxin <=> Pyruvate + CoA + 2 Oxidizedferredoxin  (cytosol)
Subsystem: pyruvate fermentation to hexanol (engineered)

1. pyruvate ferredoxin oxidoreductase, EC 1.2.7.1
   CO2 + H+ + Acetyl-CoA + 2 Reducedferredoxin <=> Pyruvate + CoA + 2 Oxidizedferredoxin  (cytosol)
Subsystem: isopropanol biosynthesis (engineered)

1. pyruvate ferredoxin oxidoreductase, EC 1.2.7.1
   CO2 + H+ + Acetyl-CoA + 2 Reducedferredoxin <=> Pyruvate + CoA + 2 Oxidizedferredoxin  (cytosol)
Subsystem: PWY-8189

1. pyruvate ferredoxin oxidoreductase, EC 1.2.7.1
   CO2 + H+ + Acetyl-CoA + 2 Reducedferredoxin <=> Pyruvate + CoA + 2 Oxidizedferredoxin  (cytosol)
Subsystem: PWY-8275

1. pyruvate ferredoxin oxidoreductase, EC 1.2.7.1
   CO2 + H+ + Acetyl-CoA + 2 Reducedferredoxin <=> Pyruvate + CoA + 2 Oxidizedferredoxin  (cytosol)
Subsystem: PYR-ACCOA-FROX

1. (3R)-3-Hydroxyacyl-CoA:NADP+ oxidoreductase, EC 1.1.1.36
   NADP + (R)-3-Hydroxyacyl-CoA <=> H+ + NADPH + 3-Oxoacyl-CoA  (cytosol)
   Genes: CP102263_1_3737
Subsystem: very long chain fatty acid biosynthesis I

1. NADH:ubiquinone oxidoreductase, EC 7.1.1.2
   H+ + NADH + Q => NAD + QH2  (cytosol)
   Genes: (CP102263_1_1553 and CP102263_1_1557 and CP102263_1_1558 and CP102263_1_2476 and CP102263_1_2477 and CP102263_1_2479 and CP102263_1_2480 and CP102263_1_2481) or CP102263_1_1062
Subsystem: NADH to cytochrome bo oxidase electron transfer II

1. NADH:ubiquinone oxidoreductase, EC 7.1.1.2
   H+ + NADH + Q => NAD + QH2  (cytosol)
   Genes: (CP102263_1_1553 and CP102263_1_1557 and CP102263_1_1558 and CP102263_1_2476 and CP102263_1_2477 and CP102263_1_2479 and CP102263_1_2480 and CP102263_1_2481) or CP102263_1_1062
Subsystem: NADH to cytochrome bd oxidase electron transfer II

1. NADH:ubiquinone oxidoreductase, EC 7.1.1.2
   H+ + NADH + Q => NAD + QH2  (cytosol)
   Genes: (CP102263_1_1553 and CP102263_1_1557 and CP102263_1_1558 and CP102263_1_2476 and CP102263_1_2477 and CP102263_1_2479 and CP102263_1_2480 and CP102263_1_2481) or CP102263_1_1062
Subsystem: nitrate reduction VIIIb (dissimilatory)

1. L-Serine:tRNA(Ser) ligase (AMP-forming), EC 6.1.1.11
   ATP + L-Serine + tRNA(Ser) <=> 2 H+ + AMP + PPi + L-Seryl-tRNA(Ser)  (cytosol)
   Genes: CP102263_1_1756
Subsystem: L-selenocysteine biosynthesis I (bacteria)

1. tRNA-guanine:queuine tRNA-ribosyltransferase, EC 2.4.2.29
   Base Q + tRNA guanine <=> H+ + Guanine + tRNA queuine  (cytosol)
   Genes: CP102263_1_2983
Subsystem: queuosine biosynthesis

1. tRNA-guanine:queuine tRNA-ribosyltransferase, EC 2.4.2.29
   Base Q + tRNA guanine <=> H+ + Guanine + tRNA queuine  (cytosol)
   Genes: CP102263_1_2983
Subsystem: queuosine biosynthesis II (queuine salvage)

1. tRNA-guanine:queuine tRNA-ribosyltransferase, EC 2.4.2.29
   Base Q + tRNA guanine <=> H+ + Guanine + tRNA queuine  (cytosol)
   Genes: CP102263_1_2983
Subsystem: queuosine biosynthesis III (queuosine salvage)

1. L-Glutamate:tRNA(Glu) ligase (AMP-forming), EC 6.1.1.17
   ATP + L-Glutamate + tRNA-Glu => H+ + AMP + PPi + L-Glutamyl-tRNA-Glu  (cytosol)
   Genes: CP102263_1_1240
Subsystem: tetrapyrrole biosynthesis I (from glutamate)

1. rxn07474, EC 2.6.1.92, 2.6.1.87
   L-Glutamate + UDP-L-Ara4O <=> 2-Oxoglutarate + UDP-L-Ara4N  (cytosol)
   Genes: CP102263_1_2610 or CP102263_1_3264
2. Proline dehydrogenase, EC 2.6.1.92, 2.6.1.87
   FAD + L-Proline => FADH2 + 1-Pyrroline-5-carboxylate  (cytosol)
   Genes: CP102263_1_2610 or CP102263_1_3264
Subsystem: polymyxin resistance

1. octanoyl-[acp]:protein N6-octanoyltransferase, EC 2.3.1.181
   Octanoyl-ACP + Apoprotein => H+ + ACP + Protein N6-(octanoyl)lysine  (cytosol)
   Genes: CP102263_1_2414
Subsystem: lipoate biosynthesis and incorporation III (Bacillus)

1. octanoyl-[acp]:protein N6-octanoyltransferase, EC 2.3.1.181
   Octanoyl-ACP + Apoprotein => H+ + ACP + Protein N6-(octanoyl)lysine  (cytosol)
   Genes: CP102263_1_2414
Subsystem: lipoate biosynthesis and incorporation I

1. L-alanyl-gamma-glutamate epimerase, EC 5.1.1.20
   L-alanine-D-glutamate <=> L-alanine-L-glutamate  (cytosol)
   Genes: CP102263_1_3289
Subsystem: nitrogen fixation I (ferredoxin)

1. L-alanyl-gamma-glutamate epimerase, EC 5.1.1.20
   L-alanine-D-glutamate <=> L-alanine-L-glutamate  (cytosol)
   Genes: CP102263_1_3289
Subsystem: nitrogen fixation II (flavodoxin)

1. 4-amino-2-methyl-5-phosphomethylpyrimidine synthetase, EC 4.1.99.17
   H2O + NAD + AIR => 4 H+ + NADH + 2 Formate + 4-Amino-5-phosphomethyl-2-methylpyrimidine  (cytosol)
   Genes: CP102263_1_2930
2. thiC (gene name), EC 4.1.99.17
   S-Adenosyl-L-methionine + AIR => 2 H+ + L-Methionine + Formate + 5'-Deoxyadenosine + 4-Amino-5-phosphomethyl-2-methylpyrimidine + CO  (cytosol)
   Genes: CP102263_1_2930
Subsystem: 4-amino-2-methyl-5-diphosphomethylpyrimidine biosynthesis

1. ATP:(R)-glycerate 2-phosphotransferase, EC 2.7.1.165
   ATP + Glycerate => H+ + ADP + 2-Phospho-D-glycerate  (cytosol)
   Genes: CP102263_1_2394
Subsystem: D-glucarate degradation I

1. ATP:(R)-glycerate 2-phosphotransferase, EC 2.7.1.165
   ATP + Glycerate => H+ + ADP + 2-Phospho-D-glycerate  (cytosol)
   Genes: CP102263_1_2394
Subsystem: 2-deoxy-D-ribose degradation II

1. ATP:(R)-glycerate 2-phosphotransferase, EC 2.7.1.165
   ATP + Glycerate => H+ + ADP + 2-Phospho-D-glycerate  (cytosol)
   Genes: CP102263_1_2394
Subsystem: 2-O-alpha-mannosyl-D-glycerate degradation

1. beta-ketoacyl-ACP synthase (2), EC 2.3.1.180
   H+ + Acetyl-CoA + Malonyl-acyl-carrierprotein- => CO2 + CoA + Acetoacetyl-ACP  (cytosol)
   Genes: CP102263_1_3416 or CP102263_1_368
Subsystem: creatinine degradation III

1. malonyl-[acyl-carrier-protein] carboxy-lyase, EC 2.3.1.-, 2.3.1.41, 4.1.1.-
   H+ + Malonyl-acyl-carrierprotein- => CO2 + Acetyl-ACP  (cytosol)
Subsystem: malonate degradation I (biotin-independent)

1. rxn11040, EC 1.1.1.44
   NAD + 6-Phospho-D-gluconate => CO2 + NADH + D-Ribulose5-phosphate  (cytosol)
   Genes: CP102263_1_2358
Subsystem: L-arginine degradation VII (arginase 3 pathway)

1. rxn11040, EC 1.1.1.44
   NAD + 6-Phospho-D-gluconate => CO2 + NADH + D-Ribulose5-phosphate  (cytosol)
   Genes: CP102263_1_2358
Subsystem: L-ornithine degradation I (L-proline biosynthesis)

1. rxn11040, EC 1.1.1.44
   NAD + 6-Phospho-D-gluconate => CO2 + NADH + D-Ribulose5-phosphate  (cytosol)
   Genes: CP102263_1_2358
Subsystem: L-proline biosynthesis II (from arginine)

1. malolactic enzyme, EC 4.1.1.101
   H+ + L-Malate => CO2 + L-Lactate  (cytosol)
   Genes: CP102263_1_3658
Subsystem: L-malate degradation I

1. (R)-4'-Phosphopantothenate:L-cysteine ligase, EC 6.3.2.5
   ATP + L-Cysteine + 4-phosphopantothenate => 2 H+ + AMP + PPi + (R)-4'-Phosphopantothenoyl-L-cysteine  (cytosol)
   Genes: CP102263_1_3333
Subsystem: taurine biosynthesis II

1. L-methionine:2-oxo-acid aminotransferase, EC 2.6.1.88
   L-Methionine + 2-Oxo acid <=> H+ + 4-methylthio 2-oxobutyrate + L-Amino acid  (cytosol)
   Genes: CP102263_1_153
Subsystem: dimethylsulfoniopropanoate biosynthesis III (algae and phytoplankton)

1. 3-hydroxypropionate:NADP+ oxidoreductase, EC 1.1.1.298
   H+ + NADPH + 3-Oxopropanoate => NADP + Hydracrylic acid  (cytosol)
   Genes: CP102263_1_2380
Subsystem: PWY-8120

1. 3-hydroxypropionate:NADP+ oxidoreductase, EC 1.1.1.298
   H+ + NADPH + 3-Oxopropanoate => NADP + Hydracrylic acid  (cytosol)
   Genes: CP102263_1_2380
Subsystem: uracil degradation III

1. ADP-dependent NAD(P)H-hydrate dehydratase, EC 4.2.1.136
   ADP + (6S)-6-beta-Hydroxy-1,4,5,6-tetrahydronicotinamide-adenine dinucleotide 2'-phosphate => 3 H+ + Phosphate + AMP + NADPH  (cytosol)
   Genes: CP102263_1_1699
2. ADP-dependent NAD(P)H-hydrate dehydratase, EC 4.2.1.136
   ADP + (6S)-6-beta-Hydroxy-1,4,5,6-tetrahydronicotinamide-adenine dinucleotide => 2 H+ + Phosphate + NADH + AMP  (cytosol)
   Genes: CP102263_1_1699
Subsystem: NADH repair (prokaryotes)

1. ADP-dependent NAD(P)H-hydrate dehydratase, EC 4.2.1.136
   ADP + (6S)-6-beta-Hydroxy-1,4,5,6-tetrahydronicotinamide-adenine dinucleotide 2'-phosphate => 3 H+ + Phosphate + AMP + NADPH  (cytosol)
   Genes: CP102263_1_1699
2. ADP-dependent NAD(P)H-hydrate dehydratase, EC 4.2.1.136
   ADP + (6S)-6-beta-Hydroxy-1,4,5,6-tetrahydronicotinamide-adenine dinucleotide => 2 H+ + Phosphate + NADH + AMP  (cytosol)
   Genes: CP102263_1_1699
Subsystem: NADPH repair (prokaryotes)

1. RXN-8807, EC 2.8.3.18
   Acetyl-CoA + Succinate <=> Acetate + Succinyl-CoA  (cytosol)
   Genes: CP102263_1_922
Subsystem: acetate formation from acetyl-CoA (succinate)

1. RXN-8807, EC 2.8.3.18
   Acetyl-CoA + Succinate <=> Acetate + Succinyl-CoA  (cytosol)
   Genes: CP102263_1_922
2. Butyryl-CoA dehydrogenase (Etf complex), EC 1.3.1.109
   2 NADH + 2 Oxidizedferredoxin + Crotonyl-CoA => 2 NAD + Butyryl-CoA + 2 Reducedferredoxin  (cytosol)
   Genes: CP102263_1_1925
Subsystem: succinate fermentation to butanoate

1. RXN-9787, EC 2.8.1.7
   L-Cysteine + a [ThiI sulfur-carrier protein]-L-cysteine => L-Alanine + a ThiI persulfide  (cytosol)
   Genes: CP102263_1_1189
2. RXN-9788, EC 2.8.1.7
   2 Reducedferredoxin + a ThiI persulfide + Adenylated-ThiS-Proteins => AMP + 2 Oxidizedferredoxin + a [ThiI sulfur-carrier protein]-L-cysteine + C-terminal Gly-NH-CH(2)-C(O)SH residue  (cytosol)
   Genes: CP102263_1_1189
Subsystem: molybdopterin biosynthesis

1. RXN-9787, EC 2.8.1.7
   L-Cysteine + a [ThiI sulfur-carrier protein]-L-cysteine => L-Alanine + a ThiI persulfide  (cytosol)
   Genes: CP102263_1_1189
2. RXN-9788, EC 2.8.1.7
   2 Reducedferredoxin + a ThiI persulfide + Adenylated-ThiS-Proteins => AMP + 2 Oxidizedferredoxin + a [ThiI sulfur-carrier protein]-L-cysteine + C-terminal Gly-NH-CH(2)-C(O)SH residue  (cytosol)
   Genes: CP102263_1_1189
Subsystem: [2Fe-2S] iron-sulfur cluster biosynthesis

1. RXN-9787, EC 2.8.1.7
   L-Cysteine + a [ThiI sulfur-carrier protein]-L-cysteine => L-Alanine + a ThiI persulfide  (cytosol)
   Genes: CP102263_1_1189
2. RXN-9788, EC 2.8.1.7
   2 Reducedferredoxin + a ThiI persulfide + Adenylated-ThiS-Proteins => AMP + 2 Oxidizedferredoxin + a [ThiI sulfur-carrier protein]-L-cysteine + C-terminal Gly-NH-CH(2)-C(O)SH residue  (cytosol)
   Genes: CP102263_1_1189
Subsystem: tRNA-uridine 2-thiolation and selenation (bacteria)

1. RXN-9787, EC 2.8.1.7
   L-Cysteine + a [ThiI sulfur-carrier protein]-L-cysteine => L-Alanine + a ThiI persulfide  (cytosol)
   Genes: CP102263_1_1189
2. RXN-9788, EC 2.8.1.7
   2 Reducedferredoxin + a ThiI persulfide + Adenylated-ThiS-Proteins => AMP + 2 Oxidizedferredoxin + a [ThiI sulfur-carrier protein]-L-cysteine + C-terminal Gly-NH-CH(2)-C(O)SH residue  (cytosol)
   Genes: CP102263_1_1189
Subsystem: bis(guanylyl molybdopterin) cofactor sulfurylation

1. RXN-9787, EC 2.8.1.7
   L-Cysteine + a [ThiI sulfur-carrier protein]-L-cysteine => L-Alanine + a ThiI persulfide  (cytosol)
   Genes: CP102263_1_1189
2. RXN-9788, EC 2.8.1.7
   2 Reducedferredoxin + a ThiI persulfide + Adenylated-ThiS-Proteins => AMP + 2 Oxidizedferredoxin + a [ThiI sulfur-carrier protein]-L-cysteine + C-terminal Gly-NH-CH(2)-C(O)SH residue  (cytosol)
   Genes: CP102263_1_1189
Subsystem: cytidylyl molybdenum cofactor sulfurylation

1. RXN-9787, EC 2.8.1.7
   L-Cysteine + a [ThiI sulfur-carrier protein]-L-cysteine => L-Alanine + a ThiI persulfide  (cytosol)
   Genes: CP102263_1_1189
2. RXN-9788, EC 2.8.1.7
   2 Reducedferredoxin + a ThiI persulfide + Adenylated-ThiS-Proteins => AMP + 2 Oxidizedferredoxin + a [ThiI sulfur-carrier protein]-L-cysteine + C-terminal Gly-NH-CH(2)-C(O)SH residue  (cytosol)
   Genes: CP102263_1_1189
Subsystem: L-alanine biosynthesis III

1. TRANS-RXNAVI-26732.ce.brachyexp.NYSTOSE_NYSTOSE
   H2O [cytosol] + ATP [cytosol] + (2,1-beta-D-fructan) [extracellular space] => H+ [cytosol] + ADP [cytosol] + Phosphate [cytosol] + (2,1-beta-D-fructan) [cytosol]
   Genes: CP102263_1_1008 or CP102263_1_1036 or CP102263_1_1174 or CP102263_1_1215 or CP102263_1_1454 or CP102263_1_1930 or CP102263_1_1977 or CP102263_1_2122 or CP102263_1_305 or CP102263_1_3074 or CP102263_1_3390 or CP102263_1_3688 or CP102263_1_372 or CP102263_1_415 or CP102263_1_420 or CP102263_1_547 or CP102263_1_559 or CP102263_1_575 or CP102263_1_580 or CP102263_1_636 or CP102263_1_645 or CP102263_1_693 or CP102263_1_733 or CP102263_1_864 or CP102263_1_971
2. inulinase, intracellular, EC 3.2.1.7
   11 H2O + (2,1-beta-D-fructan) => D-Glucose + 11 D-Fructose  (cytosol)
   Genes: CP102263_1_1932 or CP102263_1_1933 or CP102263_1_1935 or CP102263_1_1936
Subsystem: INULIN-DEGRADATION

1. 5-hydroxybenzimidazole synthase, EC 4.1.99.23
   NADH + S-Adenosyl-L-methionine + AIR => H+ + Phosphate + NAD + NH3 + L-Methionine + Formate + 5'-Deoxyadenosine + 5-hydroxybenzimidazole  (cytosol)
   Genes: CP102263_1_2930
Subsystem: 5,6-dimethylbenzimidazole biosynthesis II (anaerobic)

1. 5-hydroxybenzimidazole synthase, EC 4.1.99.23
   NADH + S-Adenosyl-L-methionine + AIR => H+ + Phosphate + NAD + NH3 + L-Methionine + Formate + 5'-Deoxyadenosine + 5-hydroxybenzimidazole  (cytosol)
   Genes: CP102263_1_2930
Subsystem: PWY-8095

1. 5-hydroxybenzimidazole synthase, EC 4.1.99.23
   NADH + S-Adenosyl-L-methionine + AIR => H+ + Phosphate + NAD + NH3 + L-Methionine + Formate + 5'-Deoxyadenosine + 5-hydroxybenzimidazole  (cytosol)
   Genes: CP102263_1_2930
Subsystem: PWY-8096

1. 5-hydroxybenzimidazole synthase, EC 4.1.99.23
   NADH + S-Adenosyl-L-methionine + AIR => H+ + Phosphate + NAD + NH3 + L-Methionine + Formate + 5'-Deoxyadenosine + 5-hydroxybenzimidazole  (cytosol)
   Genes: CP102263_1_2930
Subsystem: PWY-8097

1. 2-iminopropanoate deaminase, EC 3.5.99.10
   H2O + 2-iminiopropanoate => Pyruvate + NH3  (cytosol)
Subsystem: PWY-8431

1. 2-iminopropanoate deaminase, EC 3.5.99.10
   H2O + 2-iminiopropanoate => Pyruvate + NH3  (cytosol)
Subsystem: D-serine degradation

1. 2-iminopropanoate deaminase, EC 3.5.99.10
   H2O + 2-iminiopropanoate => Pyruvate + NH3  (cytosol)
Subsystem: L-serine degradation

1. Coupled NADP reduction via ferredoxin and NADH (Nfn), EC 1.6.1.4
   H+ + NADH + 2 NADP + 2 Reducedferredoxin => NAD + 2 NADPH + 2 Oxidizedferredoxin  (cytosol)
   Genes: CP102263_1_1752
Subsystem: NADP-RED-FD-NADH

1. Na(+)-translocating ferredoxin:NAD(+) oxidoreductase complex
   H+ [cytosol] + NAD [cytosol] + 2 Na+ [cytosol] + 2 Reducedferredoxin [cytosol] => NADH [cytosol] + 2 Na+ [extracellular space] + 2 Oxidizedferredoxin [cytosol]
   Genes: CP102263_1_2790 and CP102263_1_2791 and CP102263_1_2792 and CP102263_1_2793 and CP102263_1_2795
Subsystem: NA-TRANSLOCATING-RNF

1. Extracellular xylooligosaccharide degradation, EC 3.2.1.37
   9 H2O + Xylan-b-1-4-e0 => 10 Xylose  (extracellular space)
   Genes: CP102263_1_1014 or CP102263_1_1078 or CP102263_1_1219 or CP102263_1_1224 or CP102263_1_1630 or CP102263_1_1718 or CP102263_1_2127 or CP102263_1_251 or CP102263_1_308 or CP102263_1_3458 or CP102263_1_3459 or CP102263_1_3581 or CP102263_1_579 or CP102263_1_582 or CP102263_1_689 or CP102263_1_700 or CP102263_1_736 or CP102263_1_737
Subsystem: (1,4)-beta-D-xylan degradation